EMBL GEMs Granulicatella elegans ATCC 700633, a genome-scale metabolic model of Granulicatella elegans ATCC 700633: subsystems with one or two reactions
The model file names no subsystems; reactions are grouped by the subsystem or pathway that their identifiers have in BiGG, VMH, KEGG or MetaCyc, so a group may be only a fragment of its pathway.

Fatty Acid Degradation
- Crotonoyl-CoA + H+ + NADH => Butanoyl-CoA + NAD+ in the cytosol. Acyl-CoA dehydrogenase (butanoyl-CoA) (EC 1.3.99.2), encoded by WP_006703182.1.
- H+ + Trans-Hex-2-enoyl-CoA + NADH => Hexanoyl-CoA (n-C6:0CoA) + NAD+ in the cytosol. Acyl-CoA dehydrogenase (hexanoyl-CoA) (EC 1.3.1.44), encoded by WP_006703182.1.

Pyruvate Met
- Acetyl phosphate + H2O => Acetate + H+ + Phosphate in the cytosol. Acylphosphatase (2) (EC 3.6.1.7), encoded by WP_006702902.1.

Nucleotide Metabolism
- AMP + Inorganic triphosphate <=> ADP + Diphosphate in the cytosol. Adenylate kinase (Inorganic triphosphate) (EC 2.7.4.3), encoded by WP_006703291.1.
- H+ + H2O + 5-Methylcytosine <=> Ammonium + Thymine in the cytosol. 5-Methylcytosine aminohydrolase (EC 3.5.4.1), encoded by WP_040507957.1.

Nucleotides
- DAMP + DATP <=> 2 DADP in the cytosol. Adenylate kinase (d form), encoded by WP_006703291.1.
- CMP + CTP <=> 2 CDP in the cytosol. Adenylate kinase, no gene assigned.

Murein Recycling
- Two linked disacharide tetrapeptide murein units (uncrosslinked, middle of chain) => 2 N-Acetyl-D-glucosamine(anhydrous)N-Acetylmuramyl-tetrapeptide in the periplasm. Murein lytic transglycosylase (murein4p4p) (periplasm), no gene assigned.
- N-Acetyl-D-glucosamine(anhydrous)N-Acetylmuramyl-tetrapeptide + H2O => L-alanine-D-glutamate-meso-2,6-diaminoheptanedioate-D-alanine + N-Acetyl-D-glucosamine(anhydrous)N-Acetylmuramic acid in the periplasm. N-Acetyl-D-glucosamine(anhydrous)N-Acetylmuramyl-tetrapeptide amidase (periplasm), encoded by WP_006702689.1.

Aromatic Compound degradation
- ATP + CoA + 4 H+ + Benzoate => AMP + Diphosphate + Benzoyl-CoA in the cytosol. Benzoate CoA ligase (EC 6.2.1.25), no gene assigned.
- CoA + 4 H+ + O-Succinylbenzoyl-CoA <=> Succinyl-CoA + Benzoyl-CoA in the cytosol. Benzoylsuccinyl-CoA thiolase, no gene assigned.

Alternate Carbon and Nitrogen source, Amines and Polyamines Metabolism
- Betaine aldehyde + H2O + NADP+ => Glycine betaine + 2 H+ + NADPH in the cytosol. Betaine-aldehyde dehydrogenase (EC 1.2.1.8), no gene assigned.

Nitrogen metabolism
- ATP + CO2 + Ammonium <=> ADP + Carbamoyl phosphate + 2 H+ in the cytosol. Carbamate kinase (EC 2.7.2.2), encoded by WP_006703791.1.

Other Amino Acid Metabolism
- Choline + NAD+ => Betaine aldehyde + H+ + NADH in the cytosol. Choline dehydrogenase (EC 1.1.1.1), encoded by WP_006703366.1.
- D-Alanine + H2O + O2 => Hydrogen peroxide + Ammonium + Pyruvate in the cytosol. D amino acid oxidase (EC 1.4.3.3), encoded by WP_020991402.1.

Secondary transporters
- H+ [extracellular space] + Chorismate [extracellular space] <=> Chorismate [cytosol] + H+ [cytosol]. Chorismate transport inout via proton symport, no gene assigned.
- 2-Dehydro-3-deoxy-D-gluconate [extracellular space] + H+ [extracellular space] <=> 2-Dehydro-3-deoxy-D-gluconate [cytosol] + H+ [cytosol]. 2-dehydro-3-deoxy-D-gluconate transport via proton symport, reversible, encoded by WP_020991242.1.

Polyprenyl Metabolism
- Farnesyl diphosphate + 7 Isopentenyl diphosphate => 7 Diphosphate + All trans Decaprenyl diphosphate in the cytosol. Decaprenyl synthase (EC 2.5.1.91), no gene assigned.
- Isopentenyl diphosphate + All trans Decaprenyl diphosphate => Diphosphate + Undecaprenyl diphosphate in the cytosol. Undecaprenyl-diphosphate synthase, encoded by WP_040507852.1.

Fatty Acid Metabolism
- ATP + 9 CoA + 7 FAD + 8 H2O + 8 NAD+ + Octadecenoate (n-C18:1) => 9 Acetyl-CoA + AMP + 7 FADH2 + 8 H+ + 8 NADH + Diphosphate in the cytosol. FAO10, no gene assigned.
- 3 H+ + Malonyl-CoA + 2 NADPH + Octadecanoate (n-C18:0) => CO2 + CoA + H2O + 2 NADP+ + Arachidic acid in the cytosol. FAS200, no gene assigned.

Fatty acid synthesis
- 3 H+ + Malonyl-[acyl-carrier protein] + 2 NADPH + Octadecanoyl-ACP (n-C18:0ACP) => Acyl carrier protein + CO2 + H2O + 2 NADP+ + Eicosanoyl-ACP (n-C20:0) in the cytosol. Fatty acid biosynthesis (n-C20:0), no gene assigned.

Glycolysis
- FAD [cytosol] + D-Gluconate [periplasm] <=> FADH2 [cytosol] + 2-Dehydro-D-gluconate [periplasm]. GADktpp (EC 1.1.99.3), no gene assigned.

Galactose metabolism
- Alpha-D-Galactose 1-phosphate + H+ + UTP <=> Diphosphate + UDPgalactose in the cytosol. Galactose 1 phosphate uridylyltransferase (EC 2.7.7.64), encoded by WP_006703741.1.

Glycine, serine and threonine metabolism
- Glycine + H+ + Lipoylprotein => CO2 + S Aminomethyldihydrolipoylprotein in the cytosol. Glycine-cleavage complex (EC 1.4.4.2), no gene assigned.

One carbon pool by folate
- 5,6,7,8-Tetrahydrofolate + S Aminomethyldihydrolipoylprotein => 5,10-Methylenetetrahydrofolate + Ammonium + Dihydrolipolprotein in the cytosol. Glycine cleavage complex (EC 2.1.2.10), no gene assigned.

Glutamate metabolism
- ATP + L-Glutamate + Ammonium => ADP + L-Glutamine + H+ + Phosphate in the cytosol. Glutamine synthetase (EC 6.3.1.2), encoded by WP_006703964.1.

Carbohydrates and related molecules
- 2 Glyoxylate + H+ => CO2 + 2 Hydroxy 3 oxopropanoate in the cytosol. Glyoxalate carboligase (EC 4.1.1.47), no gene assigned.
- (R)-Glycerate + NAD+ <=> H+ + NADH + 2 Hydroxy 3 oxopropanoate in the cytosol. 2 hydroxy 3 oxopropionate reductase  NAD (EC 1.1.1, 1.1.1.60), encoded by WP_006703056.1.

Glyoxylate Metabolism
- ATP + (R)-Glycerate => 3-Phospho-D-glycerate + ADP + H+ in the cytosol. Glycerate kinase (EC 2.7.1.31), encoded by WP_006703372.1.

Glyoxylate and dicarboxylate metabolism
- Glycine + H2O + O2 => Glyoxylate + Hydrogen peroxide + Ammonium in the cytosol. Glycine oxidase (EC 1.4.3.19, 1.4.3.3), encoded by WP_020991402.1.
- Glyoxylate + L-Serine <=> Glycine + Hydroxypyruvate in the cytosol. Serine-glyoxilate aminotransferase (EC 2.6.1.45), no gene assigned.

Glutathione metabolism
- 2 Reduced glutathione + Hydrogen peroxide => Oxidized glutathione + 2 H2O in the cytosol. Glutathione peridoxase (EC 1.11.1.9), encoded by WP_006703886.1.

Glycine, serine, alanine, and threonine metabolism
- L-Homoserine + NAD+ <=> L-Aspartate 4-semialdehyde + H+ + NADH in the cytosol. HSDx (EC 1.1.1.3), encoded by WP_006703054.1.

Starch and sucrose metabolism
- H2O + Maltose => 2 D-Glucose in the cytosol. Alpha glucosidase (EC 3.2.1.20), encoded by WP_006703222.1 or WP_006703610.1.

Mannitol Metabolism
- NAD+ + D-Mannitol => D-Fructose + H+ + NADH in the cytosol. Mannitol dehydrogenase (fructose) (EC 1.1.1.67), encoded by WP_006702406.1.
- NAD+ + D-Mannitol <=> H+ + D-Mannose + NADH in the cytosol. Mannitol dehydrogenase (EC 1.1.1.255), encoded by WP_006702406.1.

Redox Metabolism
- NADP+ + 2 Mycothiol (reduced) <=> H+ + NADPH + Mycothiol (oxidized - dimer) in the cytosol. MYCTR, no gene assigned.
- Oxidized glutathione + 2 Mycothiol (reduced) <=> 2 Reduced glutathione + Mycothiol (oxidized - dimer) in the cytosol. MYCTR2, no gene assigned.

Energy Metabolism
- FADH2 + 2 NAD+ + Ferredoxin (reduced form 4:2) <=> FAD + 2 NADH + Ferredoxin (oxidized form 4:2) in the cytosol. NAD:FAD oxidoreductase, no gene assigned.

Membrane bioenergetics
- H+ + NADH + Menaquinone 7 => NAD+ + Menaquinol 7 in the cytosol. NADH dehydrogenase  Menaquinone 7  no proton, encoded by WP_006703967.1.
- 2 H+ [cytosol] + Nitrate [cytosol] + Menaquinol 7 [cytosol] => H2O [cytosol] + Nitrite [cytosol] + 2 H+ [extracellular space] + Menaquinone 7 [cytosol]. Nitrate reductase, no gene assigned.

Nicotinate and nicotinamide metabolism
- H+ + Nicotinate + 5-Phospho-alpha-D-ribose 1-diphosphate => Nicotinate D-ribonucleotide + Diphosphate in the cytosol. NAPRTase (EC 2.4.2.11), encoded by WP_006703943.1.

Histidine metabolism
- H2O + N-Formyl-L-glutamate => Formate + L-Glutamate + 2 H+ in the cytosol. N-Formyl-L-glutamate amidohydrolase (EC 3.5.1.68), encoded by WP_006702766.1.
- ATP + Alpha-D-Ribose 5-phosphate <=> AMP + H+ + 5-Phospho-alpha-D-ribose 1-diphosphate in the cytosol. Phosphoribosylpyrophosphate synthetase (EC 2.7.6.1), encoded by WP_006703380.1.

Biomass and maintenance functions
- ATP + H2O => ADP + H+ + Phosphate in the cytosol. Nucleoside-triphosphatase (ATP) (EC 3.6.4.9), encoded by WP_006702605.1 or WP_006703332.1.
- ATP + H2O => ADP + H+ + Phosphate in the cytosol. ATP maintenance requirement (EC 3.6.1.15, 3.6.1.3, 3.6.1.5), spontaneous (no gene).

Citric Acid Cycle
- 2-Oxoglutarate + CoA + Ferredoxin (oxidized form 4:2) => CO2 + H+ + Succinyl-CoA + Ferredoxin (reduced form 4:2) in the cytosol. Ferredoxin oxidoreductase, no gene assigned.
- ATP + CoA + Succinate <=> ADP + Phosphate + Succinyl-CoA in the cytosol. Succinyl-CoA synthetase (ADP-forming) (EC 6.2.1.5), no gene assigned.

Amino Acid Metabolism
- N2-Acetyl-L-ornithine + L-Glutamate <=> N-Acetyl-L-glutamate + Ornithine in the cytosol. Ornithine transacetylase (EC 2.3.1.35), encoded by WP_006703787.1.

Gluconeogenesis
- H+ + Pyruvate + Lipoamide => CO2 + S-Acetyldihydrolipoamide in the cytosol. Pyruvate dehydrogenase (lipoamide) (EC 1.2.4.1), encoded by WP_020991277.1.
- CoA + S-Acetyldihydrolipoamide <=> Acetyl-CoA + Dihydrolipoamide in the cytosol. Pyruvate dehydrogenase (dihydrolipoamide) reversible (EC 2.3.1.12), no gene assigned.

TCA cycle
- NAD+ + Dihydrolipoamide => H+ + NADH + Lipoamide in the cytosol. Pyruvate dehydrogenase (dihydrolipoamide dehydrogenase) reversible (EC 1.8.1.4), encoded by WP_006702452.1 or WP_020991277.1.

Anaplerotic Reactions
- H2O + Diphosphate => H+ + 2 Phosphate in the cytosol. Inorganic diphosphatase (EC 3.6.1.1), encoded by WP_006702513.1 or WP_006702763.1.

Propanoate metabolism
- ATP + Bicarbonate + Propanoyl-CoA => ADP + H+ + (S)-Methylmalonyl-CoA + Phosphate in the cytosol. Propionyl-CoA carboxylase (EC 6.4.1.3), no gene assigned.

Raffinose Metabolism
- H2O + Raffinose => D-Fructose + Melibiose in the cytosol. Raffinose hydrolyzing enzyme (EC 3.2.1.26), encoded by WP_006703875.1.

Pentose and glucuronate interconversions
- ATP + D-Ribulose => ADP + H+ + D-Ribulose 5-phosphate in the cytosol. RBK Dr (EC 2.7.1.16, 2.7.1.47), no gene assigned.

Alanine, aspartate and glutamate metabolism
- Pyruvate + L-Serine <=> L-Alanine + Hydroxypyruvate in the cytosol. Serine-pyruvate aminotransferase (EC 2.6.1.51), no gene assigned.

Phosphate and sulfur
- 4 H+ + 3 NADPH + Sulfite => 3 H2O + Hydrogen sulfide + 3 NADP+ in the cytosol. Sulfite reductase  NADPH2 (EC 1.8.1.2), encoded by WP_006703079.1.

ATP-driven transport
- ATP [cytosol] + H2O [cytosol] + L-Threonine [extracellular space] => ADP [cytosol] + H+ [cytosol] + Phosphate [cytosol] + L-Threonine [cytosol]. L-threonine transport via ABC system, encoded by WP_006703805.1 and WP_006703806.1 and WP_006703808.1 and WP_020991213.1 and WP_020991214.1.

Valine, leucine, and isoleucine metabolism
- L-Threonine => 2-Oxobutanoate + Ammonium in the cytosol. L-threonine deaminase (EC 4.3.1.19), no gene assigned.

Thiamine metabolism
- H2O + Thiamin => 4-Amino-5-hydroxymethyl-2-methylpyrimidine + 4-Methyl-5-(2-hydroxyethyl)-thiazole + H+ in the cytosol. Thiaminase (EC 3.5.99.2), encoded by WP_006702745.1 or WP_006703350.1.

Tryptophan metabolism
- 2-Oxoglutarate + L-Tryptophan <=> L-Glutamate + Indolepyruvate in the cytosol. Tryptophan transaminase (EC 2.6.1.27), encoded by WP_006702281.1.

Sulfur metabolism
- 2 Reduced glutathione + Thiosulfate <=> Oxidized glutathione + Hydrogen sulfide + Sulfite in the cytosol. Thiosulfate Reductase (EC 2.8.1.3), no gene assigned.

UREA CYCLE
- 2 H+ + H2O + Urea => CO2 + 2 Ammonium in the cytosol. Urease (EC 3.5.1.5), no gene assigned.